Cardiolipin Biosynthesis CL(a-13:0/a-15:0/18:2(9Z,11Z)/i-15:0) (SMP0043976, PW044880)

Organism: Homo sapiens
Category: Disease

Summary
Cardiolipin (CL) is an important component of the inner mitochondrial membrane where it constitutes about 20% of the total lipid composition. It is essential for the optimal function of numerous enzymes that are involved in mitochondrial energy metabolism. (Wikipedia) Cardiolipin biosynthesis occurs mainly in the mitochondria, but there also exists an alternative synthesis route for CDP-diacylglycerol that takes place in the endoplasmic reticulum. This second route may supplement this pathway. All membrane-localized enzymes are coloured dark green in the image. First, dihydroxyacetone phosphate (or glycerone phosphate) from glycolysis is used by the cytosolic enzyme glycerol-3-phosphate dehydrogenase [NAD(+)] to synthesize sn-glycerol 3-phosphate. Second, the mitochondrial outer membrane enzyme glycerol-3-phosphate acyltransferase esterifies an acyl-group to the sn-1 position of sn-glycerol 3-phosphate to form 1-acyl-sn-glycerol 3-phosphate (lysophosphatidic acid or LPA). Third, the enzyme 1-acyl-sn-glycerol-3-phosphate acyltransferase converts LPA into phosphatidic acid (PA or 1,2-diacyl-sn-glycerol 3-phosphate) by esterifying an acyl-group to the sn-2 position of the glycerol backbone. PA is then transferred to the inner mitochondrial membrane to continue cardiolipin synthesis. Fourth, magnesium-dependent phosphatidate cytidylyltransferase catalyzes the conversion of PA into CDP-diacylglycerol. Fifth, CDP-diacylglycerol--glycerol-3-phosphate 3-phosphatidyltransferase synthesizes phosphatidylglycerophosphate (PGP). Sixth, phosphatidylglycerophosphatase and protein-tyrosine phosphatase dephosphorylates PGP to form phosphatidylglycerol (PG). Last, cardiolipin synthase catalyzes the synthesis of cardiolipin by transferring a phosphatidyl group from a second CDP-diacylglycerol to PG. It requires a divalent metal cation cofactor. Newly synthesized cardiolipins undergo remodeling, a process carried out by the enzyme tafazzin. A mutated tafazzin gene disrupts this post-synthetic remodeling and causes Barth syndrome (BTHS), an X-linked human disease (PMID: 16973164). BTHS patients seem to lack acyl specificity and consequently, many potential cardiolipin species can exist (PMID: 16226238).

Reactions and transport
1. NADH + Dihydroxyacetone phosphate + Hydrogen Ion => NAD + Glycerol 3-phosphate; enzyme: Glycerol-3-phosphate dehydrogenase [NAD(+)], cytoplasmic (GPD1)
2. Anteisotridecanoyl-CoA + Glycerol 3-phosphate => Coenzyme A + LPA(a-13:0/0:0); enzyme: Glycerol-3-phosphate acyltransferase 1, mitochondrial (GPAM)
3. Anteisopentadecanoyl-CoA + LPA(a-13:0/0:0) => Coenzyme A + PA(a-13:0/a-15:0); enzyme: 1-acyl-sn-glycerol-3-phosphate acyltransferase epsilon (AGPAT5)
4. Cytidine triphosphate + PA(a-13:0/a-15:0) => CDP-DG(a-13:0/a-15:0) + Pyrophosphate; enzyme: Phosphatidate cytidylyltransferase 2 (CDS2); EC 2.7.7.41
5. CDP-DG(a-13:0/a-15:0) + Glycerol 3-phosphate => Cytidine monophosphate + PGP(a-13:0/a-15:0); enzyme: CDP-diacylglycerol--glycerol-3-phosphate 3-phosphatidyltransferase, mitochondrial (PGS1); EC 2.7.8.5
6. Water + PGP(a-13:0/a-15:0) => PG(a-13:0/a-15:0) + Phosphate; enzyme: Phosphatidylglycerophosphatase and protein-tyrosine phosphatase 1 (PTPMT1)
7. PG(a-13:0/a-15:0) + CDP-DG(18:2(9Z,11Z)/i-15:0) => Cytidine monophosphate + CL(a-13:0/a-15:0/18:2(9Z,11Z)/i-15:0); enzyme: Cardiolipin synthase (CRLS1)

Linked pathways
Glycolysis via Dihydroxyacetone phosphate

Proteins
Phosphatidate cytidylyltransferase 2 (CDS2, O95674); Cardiolipin synthase (CRLS1, Q9UJA2); CDP-diacylglycerol--glycerol-3-phosphate 3-phosphatidyltransferase, mitochondrial (PGS1, Q32NB8); Glycerol-3-phosphate acyltransferase 1, mitochondrial (GPAM, Q9HCL2); Glycerol-3-phosphate dehydrogenase [NAD(+)], cytoplasmic (GPD1, P21695); Phosphatidylglycerophosphatase and protein-tyrosine phosphatase 1 (PTPMT1, Q8WUK0); 1-acyl-sn-glycerol-3-phosphate acyltransferase epsilon (AGPAT5, Q9NUQ2)

Metabolites
Anteisopentadecanoyl-CoA; Anteisotridecanoyl-CoA; CDP-DG(18:2(9Z,11Z)/i-15:0); CDP-DG(a-13:0/a-15:0); CL(a-13:0/a-15:0/18:2(9Z,11Z)/i-15:0); Coenzyme A; Cytidine monophosphate; Cytidine triphosphate; Dihydroxyacetone phosphate; Glycerol 3-phosphate; Hydrogen Ion; LPA(a-13:0/0:0); NAD; NADH; PA(a-13:0/a-15:0); PG(a-13:0/a-15:0); PGP(a-13:0/a-15:0); Phosphate; Pyrophosphate; Water

References
PMID 16678169, PMID 21173190, PMID 22409430, PMID 18238778, PMID 16460752, PMID 24549054, PMID 7772607, PMID 14702039, PMID 17974005